Glutathione metabolism - Leuconostoc mesenteroides subsp. mesenteroides J18
KEGG pathway lmm00480
Organism: Leuconostoc mesenteroides subsp. mesenteroides J18 (Prokaryotes > Bacteria > Bacilli > Leuconostoc)
The steps and any description are KEGG's general ones. This genome's genes are matched to them by orthology.
Class: Metabolism > Metabolism of other amino acids

## Reactions
* L-Glutamate => gamma-L-Glutamyl-L-cysteine. ATP + L-Glutamate + L-Cysteine <=> ADP + Orthophosphate + gamma-L-Glutamyl-L-cysteine (R00894, EC 6.3.2.2). Catalysed by glutamate---cysteine ligase: MI1_09010.
* NADPH + Glutathione disulfide => NADP+ + Glutathione. 2 Glutathione + NADP+ <=> Glutathione disulfide + NADPH + H+ (R00115, EC 1.8.1.7). Catalysed by glutathione reductase (NADPH): MI1_03715, MI1_04460, MI1_09991.
* Glutathione => Glutathione disulfide. Hydrogen peroxide + 2 Glutathione <=> Glutathione disulfide + 2 H2O (R00274, EC 1.11.1.9). Catalysed by glutathione peroxidase: MI1_00035.
* Cys-Gly => Glycine + L-Cysteine. Cys-Gly + H2O <=> L-Cysteine + Glycine (R00899, EC 3.4.11.2). Catalysed by aminopeptidase N: MI1_02235.
* R-S-Cysteinylglycine => S-Substituted L-cysteine + Glycine. R-S-Cysteinylglycine + H2O <=> S-Substituted L-cysteine + Glycine (R04951, EC 3.4.11.2). Catalysed by aminopeptidase N: MI1_02235.
* NADP+ => NADPH. 6-Phospho-D-gluconate + NADP+ <=> D-Ribulose 5-phosphate + CO2 + NADPH + H+ (R01528, EC 1.1.1.44). Catalysed by 6-phosphogluconate dehydrogenase: MI1_02465, MI1_04345.
* NADP+ => NADPH. beta-D-Glucose 6-phosphate + NADP+ <=> D-Glucono-1,5-lactone 6-phosphate + NADPH + H+ (R02736, EC 1.1.1.363, 1.1.1.49). Catalysed by glucose-6-phosphate 1-dehydrogenase: MI1_08840.
